One subsystem of AGORA2 Escherichia coli p0305293 11, a genome-scale metabolic model of Escherichia coli p0305293 11, version 2.01: 4 reactions and 4 genes.

1. Adenine Phosphoribosyltransferase, EC 2.4.2.7, 2.4.2.8
   Adenine + 5-Phospho-alpha-D-ribose 1-diphosphate -> AMP + Diphosphate  (cytosol)
   Genes: ECP030529311_RS04040
   Rhea 16612; KEGG R00190; MetaNetX MNXR95482

2. Guanine Phosphoribosyltransferase, EC 2.4.2.22, 2.4.2.7, 2.4.2.8
   Guanine + 5-Phospho-alpha-D-ribose 1-diphosphate -> GMP + Diphosphate  (cytosol)
   Genes: ECP030529311_RS02450 or ECP030529311_RS03170
   Rhea 25427; KEGG R01229; MetaNetX MNXR100409

3. Hypoxanthine Phosphoribosyltransferase (Hypoxanthine), EC 2.4.2.8
   Hypoxanthine + 5-Phospho-alpha-D-ribose 1-diphosphate -> IMP + Diphosphate  (cytosol)
   Genes: ECP030529311_RS02450
   Rhea 17976; KEGG R01132; MetaNetX MNXR100752

4. uracil phosphoribosyltransferase, EC 2.4.2.9
   5-Phospho-alpha-D-ribose 1-diphosphate + uracil -> Diphosphate + UMP  (cytosol)
   Genes: ECP030529311_RS15410 and unknown gene
   KEGG R00966; MetaNetX MNXR105142

Genes: ECP030529311_RS04040, ECP030529311_RS02450, ECP030529311_RS03170, ECP030529311_RS15410

Subsystem: Nucleotide salvage pathway